Transport, Mitochondrial in Mus musculus
Subsystem of 1752-0509-4-140-s5 (pvilaca/metabolicmodels), a genome-scale metabolic model of Mus musculus. It holds 190 reactions and 30 genes.

1. 5-glutamyl-10FTHF transport, mitochondrial
   10-formyltetrahydrofolate-[Glu](5) [mitochondrion] → 10-formyltetrahydrofolate-[Glu](5) [cytosol]

2. 6-glutamyl-10FTHF transport, mitochondrial
   10-formyltetrahydrofolate-[Glu](6) [mitochondrion] → 10-formyltetrahydrofolate-[Glu](6) [cytosol]

3. 7-glutamyl-10FTHF transport, mitochondrial
   10-formyltetrahydrofolate-[Glu](7) [mitochondrion] → 10-formyltetrahydrofolate-[Glu](7) [cytosol]

4. 10-Formyltetrahydrofolate mitochondrial transport via diffusion
   10-Formyltetrahydrofolate [cytosol] ⇌ 10-Formyltetrahydrofolate [mitochondrion]

5. 11-deoxycortisol intracellular transport
   11docrtsl c [cytosol] ⇌ 11docrtsl c [mitochondrion]

6. 11-deoxycorticosterone intracellular transport
   11-Deoxycorticosterone [cytosol] ⇌ 11-Deoxycorticosterone [mitochondrion]

7. 24,25DHVITD2tm
   24R,25-Dihyoxyvitamin D2 [mitochondrion] → 24R,25-Dihyoxyvitamin D2 [cytosol]

8. 24,25DHVITD3tm
   24R,25-Dihydroxyvitamin D3 [mitochondrion] → 24R,25-Dihydroxyvitamin D3 [cytosol]

9. 3-amino-isobutyrate transport, mitochondrial
   L-3-Amino-isobutanoate [mitochondrion] → L-3-Amino-isobutanoate [cytosol]

10. 3-methyl-2-oxobutanoate mitochondrial transport via proton symport
   3-Methyl-2-oxobutanoate [cytosol] + H+ [cytosol] → 3-Methyl-2-oxobutanoate [mitochondrion] + H+ [mitochondrion]

11. 3-Methyl-2-oxopentanoate mitochondrial transport via proton symport
   (S)-3-Methyl-2-oxopentanoate [cytosol] + H+ [cytosol] → (S)-3-Methyl-2-oxopentanoate [mitochondrion] + H+ [mitochondrion]

12. 4 aminobutanoate mitochondrial transport via diffusion
   4-Aminobutanoate [cytosol] ⇌ 4-Aminobutanoate [mitochondrion]

13. 4-methyl-2-oxopentanoate mitochondrial transport  via proton symport
   4-Methyl-2-oxopentanoate [cytosol] + H+ [cytosol] → 4-Methyl-2-oxopentanoate [mitochondrion] + H+ [mitochondrion]

14. 4-methylpentanal transport (mitochondria)
   4-Methylpentanal [cytosol] ⇌ 4-Methylpentanal [mitochondrion]

15. 5-glutamyl-THF transport,m mitochondrial
   Pentaglutamyl folate (THF) [mitochondrion] → Pentaglutamyl folate (THF) [cytosol]

16. 6-glutamyl-DHF transport,m mitochondrial
   Haxglutamyl folate (DHF) [mitochondrion] → Haxglutamyl folate (DHF) [cytosol]

17. 6-glutamyl-THF transport,m mitochondrial
   Hexaglutamyl folate (THF) [mitochondrion] → Hexaglutamyl folate (THF) [cytosol]

18. 7-glutamyl-DHF transport,m mitochondrial
   Heptaglutamyl folate (DHF) [mitochondrion] → Heptaglutamyl folate (DHF) [cytosol]

19. 7-glutamyl-THF transport,m mitochondrial
   Heptaglutamyl folate (THF) [mitochondrion] → Heptaglutamyl folate (THF) [cytosol]

20. Aminoacetone transport (mitochondrial)
   Aminoacetone [mitochondrion] → Aminoacetone [cytosol]

21. Acetoacetate mitochondrial transport via H+ symport
   Acetoacetate [cytosol] + H+ [cytosol] ⇌ Acetoacetate [mitochondrion] + H+ [mitochondrion]
   Genes: Slc16a1

22. Acetaldehyde mitochondrial diffusion
   Acetaldehyde [mitochondrion] ⇌ Acetaldehyde [cytosol]

23. Acetone mitochondrial transport via proton symport
   Acetone [cytosol] + H+ [cytosol] ⇌ Acetone [mitochondrion] + H+ [mitochondrion]
   Genes: Slc16a1

24. O acetylcarnintine transport into mitochondria via diffusion
   O Acetylcarnitine C9H17NO4 [cytosol] → O Acetylcarnitine C9H17NO4 [mitochondrion]
   Genes: Slc25a20

25. Acetate mitochondrial transport via proton symport
   Acetate [cytosol] + H+ [cytosol] ⇌ Acetate [mitochondrion] + H+ [mitochondrion]

26. Equilibrative nucleoside transporter, mitochondrial
   Adenosine [cytosol] ⇌ Adenosine [mitochondrion]
   Genes: Slc29a1

27. Aldosterone intracellular transport
   Aldstrn c [cytosol] ⇌ Aldstrn c [mitochondrion]

28. S-Adenosyl-L-methionine reversible transport, mitochondrial
   S-Adenosyl-L-methionine [cytosol] + S-Adenosyl-L-homocysteine [mitochondrion] ⇌ S-Adenosyl-L-homocysteine [cytosol] + S-Adenosyl-L-methionine [mitochondrion]
   Genes: (Slc25a26) or (Slc25a26) or (Slc25a26)

29. Arginine mitochondrial transport via ornithine carrier
   arg-L(c) [cytosol] + H+ [mitochondrion] ⇌ H+ [cytosol] + arg-L(m) [mitochondrion]
   Genes: (Slc25a2) or (Slc25a15)

30. L-asparagine transport, mitochondrial
   asn-L(c) [cytosol] → asn-L(m) [mitochondrion]

31. ADP/ATP transporter, mitochondrial, EC 2.7.4.6
   ADP C10H12N5O10P2 [cytosol] + ATP C10H12N5O13P3 [mitochondrion] → ATP C10H12N5O13P3 [cytosol] + ADP C10H12N5O10P2 [mitochondrion]
   Genes: (Slc25a4) or (Slc25a5) or (Gm5560)

32. Beta-alanine transport, mitochondria
   ala-B(c) [cytosol] ⇌ ala-B(m) [mitochondrion]

33. (R)-3-Hydroxybutanoate mitochondrial transport via H+ symport
   (R)-3-Hydroxybutanoate [cytosol] + H+ [cytosol] ⇌ (R)-3-Hydroxybutanoate [mitochondrion] + H+ [mitochondrion]

34. Biotin reversible transport via proton symport, mitochondria
   Biotin [cytosol] + H+ [cytosol] ⇌ Biotin [mitochondrion] + H+ [mitochondrion]
   Genes: Slc16a1

35. Butyrate mitochondrial transport via proton symport, reversible
   Butyrate (n-C4:0) [cytosol] + H+ [cytosol] ⇌ Butyrate (n-C4:0) [mitochondrion] + H+ [mitochondrion]
   Genes: Slc16a1

36. Cob(II)alamine transport, mitochondrial
   Cob II alamin C62H88CoN13O14P [cytosol] → Cob II alamin C62H88CoN13O14P [mitochondrion]
   Genes: Mmaa

37. Calcitroic acid transport from mitochondria
   Calcitroic acid (D3) [mitochondrion] → Calcitroic acid (D3) [cytosol]

38. Intracellular transport
   CDP diacylglycerol (homo sapiens) [cytosol] ⇌ CDP diacylglycerol (homo sapiens) [mitochondrion]

39. Choline transport via diffusion (cytosol to mitochondria)
   Choline C5H14NO [cytosol] ⇌ Choline C5H14NO [mitochondrion]

40. Cholesterol intracellular transport
   Chsterol c [lysosome] ⇌ Chsterol c [mitochondrion]
   Genes: Stard3

41. Cholesterol intracellular transport
   Chsterol c [endoplasmic reticulum] ⇌ Chsterol c [mitochondrion]

42. Cholesterol intracellular transport
   Chsterol c [cytosol] ⇌ Chsterol c [mitochondrion]

43. Citrate transport  mitochondrial
   Citrate [cytosol] + Phosphoenolpyruvate [mitochondrion] ⇌ Phosphoenolpyruvate [cytosol] + Citrate [mitochondrion]
   Genes: Slc25a1

44. Citrate transport  mitochondrial
   Citrate [cytosol] + mal-L(m) [mitochondrion] ⇌ mal-L(c) [cytosol] + Citrate [mitochondrion]
   Genes: Slc25a1

45. Dicarboxylate/tricarboxylate carrier (mal:akg), mitochondrial
   mal-L(c) [cytosol] + 2-Oxoglutarate [mitochondrion] ⇌ 2-Oxoglutarate [cytosol] + mal-L(m) [mitochondrion]
   Genes: Slc25a11

46. Malate:sulfite antiport, mitochondrial
   mal-L(c) [cytosol] + Sulfite [mitochondrion] ⇌ Sulfite [cytosol] + mal-L(m) [mitochondrion]
   Genes: Slc25a10

47. Malate:sulfate antiport, mitochondrial
   mal-L(c) [cytosol] + Sulfate [mitochondrion] ⇌ Sulfate [cytosol] + mal-L(m) [mitochondrion]
   Genes: Slc25a10

48. Malate:thiosulfate antiport, mitochondrial
   mal-L(c) [cytosol] + Thiosulfate [mitochondrion] ⇌ Thiosulfate [cytosol] + mal-L(m) [mitochondrion]
   Genes: Slc25a10

49. Malate transport  mitochondrial
   mal-L(c) [cytosol] + Phosphate [mitochondrion] ⇌ Phosphate [cytosol] + mal-L(m) [mitochondrion]
   Genes: Slc25a10

50. Fumarate:thiosulfate antiport, mitochondrial
   Fumarate [cytosol] + Thiosulfate [mitochondrion] ⇌ Thiosulfate [cytosol] + Fumarate [mitochondrion]
   Genes: Slc25a10

51. Fumarate:sulfite antiport, mitochondrial
   Fumarate [cytosol] + Sulfite [mitochondrion] ⇌ Sulfite [cytosol] + Fumarate [mitochondrion]
   Genes: Slc25a10

52. Fumarate:sulfate antiport, mitochondrial
   Fumarate [cytosol] + Sulfate [mitochondrion] ⇌ Sulfate [cytosol] + Fumarate [mitochondrion]
   Genes: Slc25a10

53. Fumarate transport, mitochondrial
   Fumarate [cytosol] + Phosphate [mitochondrion] ⇌ Phosphate [cytosol] + Fumarate [mitochondrion]
   Genes: Slc25a10

54. CO2 transport  diffusion   mitochondrial
   CO2 [cytosol] ⇌ CO2 [mitochondrion]

55. COAtm
   Coenzyme A [cytosol] ⇌ Coenzyme A [mitochondrion]
   Genes: Slc25a16

56. L carnitine transport out of mitochondria via diffusion
   L-Carnitine [mitochondrion] → L-Carnitine [cytosol]
   Genes: Slc25a20

57. Cortisol intracellular transport
   Crtsl c [cytosol] ⇌ Crtsl c [mitochondrion]

58. Corticosterone intracellular transport
   Corticosterone [cytosol] ⇌ Corticosterone [mitochondrion]

59. Cyanide transport via diffusion (mitochondrial)
   Hydrogen cyanide [cytosol] ⇌ Hydrogen cyanide [mitochondrion]

60. Cytidine facilated transport in mitochondria
   Cytidine [cytosol] ⇌ Cytidine [mitochondrion]
   Genes: Slc29a1

61. D-LACtm
   H+ [cytosol] + lac-D(c) [cytosol] ⇌ H+ [mitochondrion] + lac-D(m) [mitochondrion]
   Genes: Slc16a1

62. Lipid, flip-flop intracellular transport
   All trans Decaprenyl diphosphate [cytosol] ⇌ All trans Decaprenyl diphosphate [mitochondrion]

63. Deoyguanosine transport in mitochondria
   Deoxyguanosine [cytosol] ⇌ Deoxyguanosine [mitochondrion]

64. Dihydrofolate reversible mitochondrial transport
   7,8-Dihydrofolate [cytosol] ⇌ 7,8-Dihydrofolate [mitochondrion]

65. Dimethylglycine transport via diffusion (cytosol to mitochondria)
   N,N-Dimethylglycine [cytosol] ⇌ N,N-Dimethylglycine [mitochondrion]

66. DATP transport via ADP antiport
   DATP C10H12N5O12P3 [cytosol] + ADP C10H12N5O10P2 [mitochondrion] → ADP C10H12N5O10P2 [cytosol] + DATP C10H12N5O12P3 [mitochondrion]
   Genes: Slc25a19

67. DATP transport via ATP antiport
   DATP C10H12N5O12P3 [cytosol] + ATP C10H12N5O13P3 [mitochondrion] → ATP C10H12N5O13P3 [cytosol] + DATP C10H12N5O12P3 [mitochondrion]
   Genes: Slc25a19

68. DUTP transport via ADP antiport
   DUTP C9H11N2O14P3 [cytosol] + ADP C10H12N5O10P2 [mitochondrion] → ADP C10H12N5O10P2 [cytosol] + DUTP C9H11N2O14P3 [mitochondrion]
   Genes: Slc25a19

69. DUTP transport via ATP antiport
   DUTP C9H11N2O14P3 [cytosol] + ATP C10H12N5O13P3 [mitochondrion] → ATP C10H12N5O13P3 [cytosol] + DUTP C9H11N2O14P3 [mitochondrion]
   Genes: Slc25a19

70. DTTP transport via ATP antiport
   DTTP C10H13N2O14P3 [cytosol] + ATP C10H12N5O13P3 [mitochondrion] → ATP C10H12N5O13P3 [cytosol] + DTTP C10H13N2O14P3 [mitochondrion]
   Genes: Slc25a19

71. DTTP transport via ADP antiport
   DTTP C10H13N2O14P3 [cytosol] + ADP C10H12N5O10P2 [mitochondrion] → ADP C10H12N5O10P2 [cytosol] + DTTP C10H13N2O14P3 [mitochondrion]
   Genes: Slc25a19

72. DCTP transport via ADP antiport
   DCTP C9H12N3O13P3 [cytosol] + ADP C10H12N5O10P2 [mitochondrion] → ADP C10H12N5O10P2 [cytosol] + DCTP C9H12N3O13P3 [mitochondrion]
   Genes: Slc25a19

73. DCTP transport via ATP antiport
   DCTP C9H12N3O13P3 [cytosol] + ATP C10H12N5O13P3 [mitochondrion] → ATP C10H12N5O13P3 [cytosol] + DCTP C9H12N3O13P3 [mitochondrion]
   Genes: Slc25a19

74. DGTP transport via ATP antiport
   DGTP C10H12N5O13P3 [cytosol] + ATP C10H12N5O13P3 [mitochondrion] → ATP C10H12N5O13P3 [cytosol] + DGTP C10H12N5O13P3 [mitochondrion]
   Genes: Slc25a19

75. DGTP transport via ADP antiport
   DGTP C10H12N5O13P3 [cytosol] + ADP C10H12N5O10P2 [mitochondrion] → ADP C10H12N5O10P2 [cytosol] + DGTP C10H12N5O13P3 [mitochondrion]
   Genes: Slc25a19

76. Formaldehyde transport via diffusion (mitochondrial)
   Formaldehyde [mitochondrion] ⇌ Formaldehyde [cytosol]

77. Iron (II) transport
   Fe2+ [cytosol] + H+ [cytosol] → Fe2+ [mitochondrion] + H+ [mitochondrion]

78. FORt2m
   Formate [mitochondrion] ⇌ Formate [cytosol]

79. L-glutamine transport via electroneutral transporter
   gln-L(c) [cytosol] → gln-L(m) [mitochondrion]

80. Amino acid transporter (glu-L), mitochondrial
   glu-L(c) [cytosol] + H+ [cytosol] ⇌ glu-L(m) [mitochondrion] + H+ [mitochondrion]
   Genes: (Slc25a18) or (Slc25a12) or (Slc25a22) or (Slc25a13)

81. Aspartate-glutamate mitochondrial shuttle
   glu-L(c) [cytosol] + H+ [cytosol] + asp-L(m) [mitochondrion] ⇌ asp-L(c) [cytosol] + glu-L(m) [mitochondrion] + H+ [mitochondrion]
   Genes: (Slc25a12) or (Slc25a13)

82. Cysteinesulfinate-aspartate mitochondrial shuttle
   asp-L(c) [cytosol] + 3-Sulfino-L-alanine [mitochondrion] ⇌ 3-Sulfino-L-alanine [cytosol] + asp-L(m) [mitochondrion]
   Genes: (Slc25a13) or (Slc25a12)

83. Glyoxylate transport, mitochondrial
   Glyoxylate [cytosol] ⇌ Glyoxylate [mitochondrion]

84. Glycine betaine transport via diffusion (mitochondria to cytosol)
   Glycine betaine [mitochondrion] ⇌ Glycine betaine [cytosol]

85. Glycerol 3 phosphate shuttle
   Glycerol 3-phosphate [cytosol] → Glycerol 3-phosphate [mitochondrion]

86. Glycerol transport
   Glycerol [cytosol] ⇌ Glycerol [mitochondrion]

87. Glycine passive transport to mitochondria
   Glycine [cytosol] ⇌ Glycine [mitochondrion]

88. Guanosine facilated transport in mitochondria
   Guanosine [cytosol] ⇌ Guanosine [mitochondrion]
   Genes: Slc29a1

89. Hydrogen peroxide transport via diffusion, mitochondria
   Hydrogen peroxide [cytosol] ⇌ Hydrogen peroxide [mitochondrion]

90. H2O transport  mitochondrial
   H2O [cytosol] ⇌ H2O [mitochondrion]
   Genes: Aqp8

91. Hydroxymethylglutaryl CoA reversible mitochondrial transport
   Hydroxymethylglutaryl CoA C27H39N7O20P3S [cytosol] ⇌ Hydroxymethylglutaryl CoA C27H39N7O20P3S [mitochondrion]

92. Uncoupling protein
   H+ [cytosol] → H+ [mitochondrion]
   Genes: (Slc25a14) or (Ucp3) or (Ucp3) or (Ucp2) or (Slc25a14) or (Ucp1) or (Slc25a27)

93. ILEt5m
   ile-L(c) [cytosol] ⇌ ile-L(m) [mitochondrion]

94. Inosine facilated transport in mitochondria
   Inosine [cytosol] ⇌ Inosine [mitochondrion]
   Genes: Slc29a1

95. L-LACtcm
   lac-L(c) [cytosol] → lac-L(m) [mitochondrion]
   Genes: Aqp9 Closed in the default model.

96. L-LACtm
   H+ [cytosol] + lac-L(c) [cytosol] → H+ [mitochondrion] + lac-L(m) [mitochondrion]
   Genes: Slc16a1 Closed in the default model.

97. Leucine mitochondrial transport
   leu-L(c) [cytosol] ⇌ leu-L(m) [mitochondrion]

98. Lysine mitochondrial transport via ornithine carrier
   lys-L(c) [cytosol] + H+ [mitochondrion] ⇌ H+ [cytosol] + lys-L(m) [mitochondrion]
   Genes: (Slc25a2) or (Slc25a15)

99. N-acetyl-L-aspartate transport (mitochondria to cytosol)
   N-Acetyl-L-aspartate [mitochondrion] → N-Acetyl-L-aspartate [cytosol]

100. Superoxide anion transport via diffusion (mitochondria)
   Superoxide anion [cytosol] ⇌ Superoxide anion [mitochondrion]

101. O2 transport  diffusion
   O2 [cytosol] ⇌ O2 [mitochondrion]

102. Octanoyl-CoA transport, diffusion
   Octanoyl-CoA (n-C8:0CoA) [cytosol] → Octanoyl-CoA (n-C8:0CoA) [mitochondrion]

103. Ornithine mitochondrial transport via proton antiport
   H+ [cytosol] + Ornithine [mitochondrion] ⇌ Ornithine [cytosol] + H+ [mitochondrion]
   Genes: (Slc25a2) or (Slc25a15)

104. Ornithine mitochondrial transport exchange with citruline
   citr-L(c) [cytosol] + H+ [cytosol] + Ornithine [mitochondrion] ⇌ Ornithine [cytosol] + citr-L(m) [mitochondrion] + H+ [mitochondrion]
   Genes: (Slc25a15) or (Slc25a2)

105. Citrulline transport via diffusion, mitochondria
   citr-L(m) [mitochondrion] ⇌ citr-L(c) [cytosol]
   Genes: (Slc25a2) or (Slc25a15)

106. Phosphatidylcholine flippase
   ATP C10H12N5O13P3 [cytosol] + H2O [cytosol] + Phosphatidylcholine (homo sapiens) [mitochondrion] → ADP C10H12N5O10P2 [cytosol] + H+ [cytosol] + Phosphatidylcholine (homo sapiens) [cytosol] + Phosphate [cytosol]
   Genes: Atp10a

107. Phosphatidylethanolamine flippase
   ATP C10H12N5O13P3 [cytosol] + H2O [cytosol] + Phosphatidylethanolamine (homo sapiens) [cytosol] → ADP C10H12N5O10P2 [cytosol] + H+ [cytosol] + Phosphate [cytosol] + Phosphatidylethanolamine (homo sapiens) [mitochondrion]
   Genes: (Atp8a1) or (Atp10a)

108. Phosphatidylethanolamine scramblase
   Phosphatidylethanolamine (homo sapiens) [cytosol] ⇌ Phosphatidylethanolamine (homo sapiens) [mitochondrion]

109. Protoheme transport (mitochondria)
   Protoheme C34H30FeN4O4 [mitochondrion] ⇌ Protoheme C34H30FeN4O4 [cytosol]

110. Phosphate transporter  mitochondrial
   H+ [cytosol] + Phosphate [cytosol] → H+ [mitochondrion] + Phosphate [mitochondrion]
   Genes: (Slc25a3) or (Slc25a3) or (Slc25a3) or (Slc25a3) Closed in the default model.

111. Propanoate transport, mitochondria
   Propionate (n-C3:0) [cytosol] → Propionate (n-C3:0) [mitochondrion]

112. Pregnenolone intracellular transport
   Prgnlone c [cytosol] ⇌ Prgnlone c [mitochondrion]

113. L proline transport  mitochondrial
   pro-L(c) [cytosol] ⇌ pro-L(m) [mitochondrion]

114. Phosphatidylserine flippase
   ATP C10H12N5O13P3 [cytosol] + H2O [cytosol] + Phosphatidylserine (homo sapiens) [cytosol] → ADP C10H12N5O10P2 [cytosol] + H+ [cytosol] + Phosphate [cytosol] + Phosphatidylserine (homo sapiens) [mitochondrion]
   Genes: (Atp8a1) or (Atp10a)

115. Pyridoxamine 5'-phosphate transport via diffusion, mitochondrial
   Pyridoxamine 5'-phosphate [cytosol] ⇌ Pyridoxamine 5'-phosphate [mitochondrion]

116. Pyridoxal 5'-phosphate transport via diffusion, mitochondrial
   Pyridoxal 5'-phosphate [cytosol] ⇌ Pyridoxal 5'-phosphate [mitochondrion]

117. Pyruvate mitochondrial transport via proton symport
   H+ [cytosol] + Pyruvate [cytosol] ⇌ H+ [mitochondrion] + Pyruvate [mitochondrion]
   Genes: Slc16a1

118. Sarcosine transport (mitochondrial)
   Sarcosine C3H7NO2 [cytosol] → Sarcosine C3H7NO2 [mitochondrion]

119. SUCCt2m
   Succinate [cytosol] + Phosphate [mitochondrion] ⇌ Phosphate [cytosol] + Succinate [mitochondrion]
   Genes: Slc25a10

120. Thiocyanate transport via diffusion (mitochondrial)
   Thiocyanate [mitochondrion] → Thiocyanate [cytosol]

121. 5,6,7,8-Tetrahydrofolate transport, diffusion, mitochondrial
   5,6,7,8-Tetrahydrofolate [cytosol] ⇌ 5,6,7,8-Tetrahydrofolate [mitochondrion]

122. Thiamine monophosphate transport, mitochondrial
   Thiamin monophosphate [cytosol] + Hydroxide ion HO [mitochondrion] → Hydroxide ion HO [cytosol] + Thiamin monophosphate [mitochondrion]

123. Thiamine diphosphate transport in via anion antiport, mitochondria
   Thiamine diphosphate [cytosol] + 2 Hydroxide ion HO [mitochondrion] → 2 Hydroxide ion HO [cytosol] + Thiamine diphosphate [mitochondrion]

124. Thiamine transport in via proton symport, mitochondrial
   H+ [cytosol] + Thiamin [cytosol] ⇌ H+ [mitochondrion] + Thiamin [mitochondrion]

125. Thymd transport
   Thymidine C10H14N2O5 [cytosol] ⇌ Thymidine C10H14N2O5 [mitochondrion]
   Genes: Slc29a1

126. Uridine facilated transport in mitochondria
   Uridine [cytosol] ⇌ Uridine [mitochondrion]
   Genes: Slc29a1

127. Valine reversible mitochondrial transport
   val-L(c) [cytosol] ⇌ val-L(m) [mitochondrion]

128. Vitamin D2 transport from mitochondria
   Vitamin D2; ergocalciferol [mitochondrion] ⇌ Vitamin D2; ergocalciferol [cytosol]

129. 27 hydroxy cholesterol transport
   27-Hydroxycholesterol [endoplasmic reticulum] ⇌ 27-Hydroxycholesterol [mitochondrion]

130. Lipid, flip-flop intracellular transport
   3alpha,7alpha-Dihydroxy-5beta-cholestane [cytosol] ⇌ 3alpha,7alpha-Dihydroxy-5beta-cholestane [mitochondrion]

131. Lipid, flip-flop intracellular transport
   3alpha,7alpha,12alpha-Trihydroxy-5beta-cholestane [cytosol] ⇌ 3alpha,7alpha,12alpha-Trihydroxy-5beta-cholestane [mitochondrion]

132. 25HVITD2tin-m
   25-Hydroxyvitamin D2 [cytosol] → 25-Hydroxyvitamin D2 [mitochondrion]

133. 25-hydroxyvitamin D2 transport from mitochondria
   25-Hydroxyvitamin D2 [mitochondrion] → 25-Hydroxyvitamin D2 [cytosol]

134. 25HVITD3tin-m
   25-Hydroxyvitamin D3 [cytosol] → 25-Hydroxyvitamin D3 [mitochondrion]

135. 25-hydroxyvitamin D3 transport from mitochondria
   25-Hydroxyvitamin D3 [mitochondrion] → 25-Hydroxyvitamin D3 [cytosol]

136. DADP transport via dCDP antiport
   DADP C10H12N5O9P2 [cytosol] + DCDP C9H12N3O10P2 [mitochondrion] → DCDP C9H12N3O10P2 [cytosol] + DADP C10H12N5O9P2 [mitochondrion]
   Genes: Slc25a19

137. DUDP transport via dADP antiport
   DUDP C9H11N2O11P2 [cytosol] + DADP C10H12N5O9P2 [mitochondrion] → DADP C10H12N5O9P2 [cytosol] + DUDP C9H11N2O11P2 [mitochondrion]
   Genes: Slc25a19

138. DADP transport via dGDP antiport
   DADP C10H12N5O9P2 [cytosol] + DGDP C10H12N5O10P2 [mitochondrion] → DGDP C10H12N5O10P2 [cytosol] + DADP C10H12N5O9P2 [mitochondrion]
   Genes: Slc25a19

139. DTDP transport via dADP antiport
   DTDP C10H13N2O11P2 [cytosol] + DADP C10H12N5O9P2 [mitochondrion] → DADP C10H12N5O9P2 [cytosol] + DTDP C10H13N2O11P2 [mitochondrion]
   Genes: Slc25a19

140. DADP transport via ADP antiport
   DADP C10H12N5O9P2 [cytosol] + ADP C10H12N5O10P2 [mitochondrion] → ADP C10H12N5O10P2 [cytosol] + DADP C10H12N5O9P2 [mitochondrion]
   Genes: Slc25a19

141. DCDP transport via dADP antiport
   DCDP C9H12N3O10P2 [cytosol] + DADP C10H12N5O9P2 [mitochondrion] → DADP C10H12N5O9P2 [cytosol] + DCDP C9H12N3O10P2 [mitochondrion]
   Genes: Slc25a19

142. DADP transport via ATP antiport
   DADP C10H12N5O9P2 [cytosol] + ATP C10H12N5O13P3 [mitochondrion] → ATP C10H12N5O13P3 [cytosol] + DADP C10H12N5O9P2 [mitochondrion]
   Genes: Slc25a19

143. DGDP transport via dADP antiport
   DGDP C10H12N5O10P2 [cytosol] + DADP C10H12N5O9P2 [mitochondrion] → DADP C10H12N5O9P2 [cytosol] + DGDP C10H12N5O10P2 [mitochondrion]
   Genes: Slc25a19

144. DADP transport via dUDP antiport
   DADP C10H12N5O9P2 [cytosol] + DUDP C9H11N2O11P2 [mitochondrion] → DUDP C9H11N2O11P2 [cytosol] + DADP C10H12N5O9P2 [mitochondrion]
   Genes: Slc25a19

145. DUTP transport via dADP antiport
   DUTP C9H11N2O14P3 [cytosol] + DADP C10H12N5O9P2 [mitochondrion] → DADP C10H12N5O9P2 [cytosol] + DUTP C9H11N2O14P3 [mitochondrion]
   Genes: Slc25a19

146. DADP transport via dTDP antiport
   DADP C10H12N5O9P2 [cytosol] + DTDP C10H13N2O11P2 [mitochondrion] → DTDP C10H13N2O11P2 [cytosol] + DADP C10H12N5O9P2 [mitochondrion]
   Genes: Slc25a19

147. DTTP transport via dADP antiport
   DTTP C10H13N2O14P3 [cytosol] + DADP C10H12N5O9P2 [mitochondrion] → DADP C10H12N5O9P2 [cytosol] + DTTP C10H13N2O14P3 [mitochondrion]
   Genes: Slc25a19

148. DCTP transport via dADP antiport
   DCTP C9H12N3O13P3 [cytosol] + DADP C10H12N5O9P2 [mitochondrion] → DADP C10H12N5O9P2 [cytosol] + DCTP C9H12N3O13P3 [mitochondrion]
   Genes: Slc25a19

149. DGTP transport via dADP antiport
   DGTP C10H12N5O13P3 [cytosol] + DADP C10H12N5O9P2 [mitochondrion] → DADP C10H12N5O9P2 [cytosol] + DGTP C10H12N5O13P3 [mitochondrion]
   Genes: Slc25a19

150. Deoxynucleotide carrier (datp), mitochondrial
   DATP C10H12N5O12P3 [cytosol] + DADP C10H12N5O9P2 [mitochondrion] → DADP C10H12N5O9P2 [cytosol] + DATP C10H12N5O12P3 [mitochondrion]
   Genes: Slc25a19

151. DTDP transport via ATP antiport
   DTDP C10H13N2O11P2 [cytosol] + ATP C10H12N5O13P3 [mitochondrion] → ATP C10H12N5O13P3 [cytosol] + DTDP C10H13N2O11P2 [mitochondrion]
   Genes: Slc25a19

152. DUDP transport via dTDP antiport
   DUDP C9H11N2O11P2 [cytosol] + DTDP C10H13N2O11P2 [mitochondrion] → DTDP C10H13N2O11P2 [cytosol] + DUDP C9H11N2O11P2 [mitochondrion]
   Genes: Slc25a19

153. DTDP transport via ADP antiport
   DTDP C10H13N2O11P2 [cytosol] + ADP C10H12N5O10P2 [mitochondrion] → ADP C10H12N5O10P2 [cytosol] + DTDP C10H13N2O11P2 [mitochondrion]
   Genes: Slc25a19

154. DCDP transport via dTDP antiport
   DCDP C9H12N3O10P2 [cytosol] + DTDP C10H13N2O11P2 [mitochondrion] → DTDP C10H13N2O11P2 [cytosol] + DCDP C9H12N3O10P2 [mitochondrion]
   Genes: Slc25a19

155. DUDP transport via dCDP antiport
   DUDP C9H11N2O11P2 [cytosol] + DCDP C9H12N3O10P2 [mitochondrion] → DCDP C9H12N3O10P2 [cytosol] + DUDP C9H11N2O11P2 [mitochondrion]
   Genes: Slc25a19

156. DCDP transport via dUDP antiport
   DCDP C9H12N3O10P2 [cytosol] + DUDP C9H11N2O11P2 [mitochondrion] → DUDP C9H11N2O11P2 [cytosol] + DCDP C9H12N3O10P2 [mitochondrion]
   Genes: Slc25a19

157. DTDP transport via dCDP antiport
   DTDP C10H13N2O11P2 [cytosol] + DCDP C9H12N3O10P2 [mitochondrion] → DCDP C9H12N3O10P2 [cytosol] + DTDP C10H13N2O11P2 [mitochondrion]
   Genes: Slc25a19

158. DCDP transport via dGDP antiport
   DCDP C9H12N3O10P2 [cytosol] + DGDP C10H12N5O10P2 [mitochondrion] → DGDP C10H12N5O10P2 [cytosol] + DCDP C9H12N3O10P2 [mitochondrion]
   Genes: Slc25a19

159. DGDP transport via dCDP antiport
   DGDP C10H12N5O10P2 [cytosol] + DCDP C9H12N3O10P2 [mitochondrion] → DCDP C9H12N3O10P2 [cytosol] + DGDP C10H12N5O10P2 [mitochondrion]
   Genes: Slc25a19

160. DCDP transport via ADP antiport
   DCDP C9H12N3O10P2 [cytosol] + ADP C10H12N5O10P2 [mitochondrion] → ADP C10H12N5O10P2 [cytosol] + DCDP C9H12N3O10P2 [mitochondrion]
   Genes: Slc25a19

161. DATP transport via dCDP antiport
   DATP C10H12N5O12P3 [cytosol] + DCDP C9H12N3O10P2 [mitochondrion] → DCDP C9H12N3O10P2 [cytosol] + DATP C10H12N5O12P3 [mitochondrion]
   Genes: Slc25a19

162. DCDP transport via ATP antiport
   DCDP C9H12N3O10P2 [cytosol] + ATP C10H12N5O13P3 [mitochondrion] → ATP C10H12N5O13P3 [cytosol] + DCDP C9H12N3O10P2 [mitochondrion]
   Genes: Slc25a19

163. DUTP transport via dCDP antiport
   DUTP C9H11N2O14P3 [cytosol] + DCDP C9H12N3O10P2 [mitochondrion] → DCDP C9H12N3O10P2 [cytosol] + DUTP C9H11N2O14P3 [mitochondrion]
   Genes: Slc25a19

164. DTTP transport via dCDP antiport
   DTTP C10H13N2O14P3 [cytosol] + DCDP C9H12N3O10P2 [mitochondrion] → DCDP C9H12N3O10P2 [cytosol] + DTTP C10H13N2O14P3 [mitochondrion]
   Genes: Slc25a19

165. Deoxynucleotide carrier (dctp), mitochondrial
   DCTP C9H12N3O13P3 [cytosol] + DCDP C9H12N3O10P2 [mitochondrion] → DCDP C9H12N3O10P2 [cytosol] + DCTP C9H12N3O13P3 [mitochondrion]
   Genes: Slc25a19

166. DGTP transport via dCDP antiport
   DGTP C10H12N5O13P3 [cytosol] + DCDP C9H12N3O10P2 [mitochondrion] → DCDP C9H12N3O10P2 [cytosol] + DGTP C10H12N5O13P3 [mitochondrion]
   Genes: Slc25a19

167. DUDP transport via dGDP antiport
   DUDP C9H11N2O11P2 [cytosol] + DGDP C10H12N5O10P2 [mitochondrion] → DGDP C10H12N5O10P2 [cytosol] + DUDP C9H11N2O11P2 [mitochondrion]
   Genes: Slc25a19

168. DGDP transport via ATP antiport
   DGDP C10H12N5O10P2 [cytosol] + ATP C10H12N5O13P3 [mitochondrion] → ATP C10H12N5O13P3 [cytosol] + DGDP C10H12N5O10P2 [mitochondrion]
   Genes: Slc25a19

169. DTDP transport via dGTP antiport
   DTDP C10H13N2O11P2 [cytosol] + DGDP C10H12N5O10P2 [mitochondrion] → DGDP C10H12N5O10P2 [cytosol] + DTDP C10H13N2O11P2 [mitochondrion]
   Genes: Slc25a19

170. DGDP transport via dUDP antiport
   DGDP C10H12N5O10P2 [cytosol] + DUDP C9H11N2O11P2 [mitochondrion] → DUDP C9H11N2O11P2 [cytosol] + DGDP C10H12N5O10P2 [mitochondrion]
   Genes: Slc25a19

171. DUTP transport via dGDP antiport
   DUTP C9H11N2O14P3 [cytosol] + DGDP C10H12N5O10P2 [mitochondrion] → DGDP C10H12N5O10P2 [cytosol] + DUTP C9H11N2O14P3 [mitochondrion]
   Genes: Slc25a19

172. DGDP transport via dTDP antiport
   DGDP C10H12N5O10P2 [cytosol] + DTDP C10H13N2O11P2 [mitochondrion] → DTDP C10H13N2O11P2 [cytosol] + DGDP C10H12N5O10P2 [mitochondrion]
   Genes: Slc25a19

173. DTTP transport via dGDP antiport
   DTTP C10H13N2O14P3 [cytosol] + DGDP C10H12N5O10P2 [mitochondrion] → DGDP C10H12N5O10P2 [cytosol] + DTTP C10H13N2O14P3 [mitochondrion]
   Genes: Slc25a19

174. DCTP transport via dGDP antiport
   DCTP C9H12N3O13P3 [cytosol] + DGDP C10H12N5O10P2 [mitochondrion] → DGDP C10H12N5O10P2 [cytosol] + DCTP C9H12N3O13P3 [mitochondrion]
   Genes: Slc25a19

175. DGTP transport via dGDP antiport
   DGTP C10H12N5O13P3 [cytosol] + DGDP C10H12N5O10P2 [mitochondrion] → DGDP C10H12N5O10P2 [cytosol] + DGTP C10H12N5O13P3 [mitochondrion]
   Genes: Slc25a19

176. DATP transport via dGDP antiport
   DATP C10H12N5O12P3 [cytosol] + DGDP C10H12N5O10P2 [mitochondrion] → DGDP C10H12N5O10P2 [cytosol] + DATP C10H12N5O12P3 [mitochondrion]
   Genes: Slc25a19

177. DTDP transport via dUDP antiport
   DTDP C10H13N2O11P2 [cytosol] + DUDP C9H11N2O11P2 [mitochondrion] → DUDP C9H11N2O11P2 [cytosol] + DTDP C10H13N2O11P2 [mitochondrion]
   Genes: Slc25a19

178. DUTP transport via dTDP antiport
   DUTP C9H11N2O14P3 [cytosol] + DTDP C10H13N2O11P2 [mitochondrion] → DTDP C10H13N2O11P2 [cytosol] + DUTP C9H11N2O14P3 [mitochondrion]
   Genes: Slc25a19

179. Deoxynucleotide carrier (dttp), mitochondrial
   DTTP C10H13N2O14P3 [cytosol] + DTDP C10H13N2O11P2 [mitochondrion] → DTDP C10H13N2O11P2 [cytosol] + DTTP C10H13N2O14P3 [mitochondrion]
   Genes: Slc25a19

180. DATP transport via dTDP antiport
   DATP C10H12N5O12P3 [cytosol] + DTDP C10H13N2O11P2 [mitochondrion] → DTDP C10H13N2O11P2 [cytosol] + DATP C10H12N5O12P3 [mitochondrion]
   Genes: Slc25a19

181. DGTP transport via dTDP antiport
   DGTP C10H12N5O13P3 [cytosol] + DTDP C10H13N2O11P2 [mitochondrion] → DTDP C10H13N2O11P2 [cytosol] + DGTP C10H12N5O13P3 [mitochondrion]
   Genes: Slc25a19

182. DUDP transport via ADP antiport
   DUDP C9H11N2O11P2 [cytosol] + ADP C10H12N5O10P2 [mitochondrion] → ADP C10H12N5O10P2 [cytosol] + DUDP C9H11N2O11P2 [mitochondrion]
   Genes: Slc25a19

183. DUTP transport via dUDP antiport
   DUTP C9H11N2O14P3 [cytosol] + DUDP C9H11N2O11P2 [mitochondrion] → DUDP C9H11N2O11P2 [cytosol] + DUTP C9H11N2O14P3 [mitochondrion]
   Genes: Slc25a19

184. DUDP transport via ATP antiport
   DUDP C9H11N2O11P2 [cytosol] + ATP C10H12N5O13P3 [mitochondrion] → ATP C10H12N5O13P3 [cytosol] + DUDP C9H11N2O11P2 [mitochondrion]
   Genes: Slc25a19

185. DTTP transport via dUDP antiport
   DTTP C10H13N2O14P3 [cytosol] + DUDP C9H11N2O11P2 [mitochondrion] → DUDP C9H11N2O11P2 [cytosol] + DTTP C10H13N2O14P3 [mitochondrion]
   Genes: Slc25a19

186. DATP transport via dUDP antiport
   DATP C10H12N5O12P3 [cytosol] + DUDP C9H11N2O11P2 [mitochondrion] → DUDP C9H11N2O11P2 [cytosol] + DATP C10H12N5O12P3 [mitochondrion]
   Genes: Slc25a19

187. DCTP transport via dUDP antiport
   DCTP C9H12N3O13P3 [cytosol] + DUDP C9H11N2O11P2 [mitochondrion] → DUDP C9H11N2O11P2 [cytosol] + DCTP C9H12N3O13P3 [mitochondrion]
   Genes: Slc25a19

188. DGTP transport via dUDP antiport
   DGTP C10H12N5O13P3 [cytosol] + DUDP C9H11N2O11P2 [mitochondrion] → DUDP C9H11N2O11P2 [cytosol] + DGTP C10H12N5O13P3 [mitochondrion]
   Genes: Slc25a19

189. Vitamin D3 transport from mitochondria
   Calciol; (+)-Vitamin D3 [mitochondrion] → Calciol; (+)-Vitamin D3 [cytosol]

190. Vitamin D3 transport in mitochondria
   Calciol; (+)-Vitamin D3 [cytosol] → Calciol; (+)-Vitamin D3 [mitochondrion]

Genes: Slc25a13, Slc25a12, Slc16a1, Slc25a20, Slc29a1, Slc25a11, Slc25a26, Slc25a2, Slc25a15, Slc25a4, Slc25a5, Gm5560, Mmaa, Stard3, Slc25a1, Slc25a16, Slc25a19, Slc25a10, Slc25a18, Slc25a22, Aqp8, Slc25a14, Ucp3, Ucp2, Ucp1, Slc25a27, Aqp9, Atp10a, Atp8a1, Slc25a3